AGORA2 Escherichia coli P0299483 2: Others
Organism: Escherichia coli P0299483 2
4 reactions and 4 genes.

1. Carnityl-CoA dehydratse (CRNCDH), EC 4.2.1.149
   L-Carnitinyl-CoA ⇌ crotonobetainyl-CoA + H2O  (cytosol)
   Genes: ECP02994832_RS21280
   MetaNetX MNXR20191

2. 2,3-dihydroxybenzoate adenylate synthase (DHBS), EC 2.7.7.58
   2,3-Dihydroxybenzoate + ATP + H+ → (2,3-Dihydroxybenzoyl)adenylate + Diphosphate  (cytosol)
   Genes: ECP02994832_RS18555
   MetaNetX MNXR1543

3. NADPH protein-disulfide oxidoreductase (PRODTHLOX)
   NADP+ + Protein dithiol ⇌ H+ + NADPH + Protein disulfide  (cytosol)
   Genes: ECP02994832_RS20405
   MetaNetX MNXR7442

4. Peptide-methionine thioredoxin-disulfide S-oxidoreductase (TRDOXOX)
   H2O + Peptide-L-methionine + Oxidized thioredoxin ⇌ Peptide-L-methionine (R)-S-oxide + Reduced thioredoxin  (cytosol)
   Genes: ECP02994832_RS12820
   MetaNetX MNXR85179